One subsystem of SRR9220588.asm1 (Gibbons-Lab/2021_microbiome_course_data), a genome-scale metabolic model of an organism or community that the file does not name: 24 reactions and 37 genes.
The model file names no subsystems; reactions are grouped by the subsystem or pathway that their identifiers have in BiGG, VMH, KEGG or MetaCyc, so a group may be only a fragment of its pathway.

reaction | equation | compartment | EC | gene rule | PMID
3-deoxy-D-arabino-heptulosonate 7-phosphate synthetase | D-Erythrose 4-phosphate + H2O + Phosphoenolpyruvate => 2-Dehydro-3-deoxy-D-arabino-heptonate 7-phosphate + Phosphate | cytosol | 2.5.1.54 | k141_275_5 or k141_52_13 or k141_54_71 | -
3-dehydroquinate synthase | 2-Dehydro-3-deoxy-D-arabino-heptonate 7-phosphate => 3-Dehydroquinate + Phosphate | cytosol | 4.2.3.4 | k141_156_46 or k141_48_1 | -
3-dehydroquinate dehydratase, irreversible | 3-Dehydroquinate => 3-Dehydroshikimate + H2O | cytosol | 4.2.1.10 | k141_13_4 or k141_14_5 or k141_208_3 or k141_48_1 | -
Shikimate dehydrogenase | 3-Dehydroshikimate + H+ + NADPH <=> NADP+ + Shikimate | cytosol | 1.1.1.25, 1.1.1.282 | k141_123_45 or k141_208_4 or k141_48_1 or k141_87_7 | -
Shikimate kinase | ATP + Shikimate => ADP + H+ + Shikimate 5-phosphate | cytosol | 2.7.1.71 | k141_156_46 or k141_156_47 or k141_237_39 or k141_48_1 | -
3-phosphoshikimate 1-carboxyvinyltransferase | Phosphoenolpyruvate + Shikimate 5-phosphate <=> 5-O-(1-Carboxyvinyl)-3-phosphoshikimate + Phosphate | cytosol | 2.5.1.19 | k141_48_1 | -
Chorismate synthase | 5-O-(1-Carboxyvinyl)-3-phosphoshikimate => Chorismate + Phosphate | cytosol | 4.2.3.5 | k141_77_76 | -
Anthranilate synthase | Chorismate + L-Glutamine => Anthranilate + L-Glutamate + H+ + Pyruvate | cytosol | 4.1.3.27 | k141_156_23 or k141_261_6 or k141_261_7 or (k141_155_67 and k141_261_7) or (k141_156_23 and k141_261_7) or (k141_156_23 and k141_52_119) or (k141_261_6 and k141_261_7) | -
Anthranilate phosphoribosyltransferase | Anthranilate + 5-Phospho-alpha-D-ribose 1-diphosphate => Diphosphate + N-(5-Phospho-D-ribosyl)anthranilate | cytosol | 2.4.2.18 | k141_261_6 or k141_261_7 | -
Phosphoribosylanthranilate isomerase (irreversible) | N-(5-Phospho-D-ribosyl)anthranilate => 1-(2-Carboxyphenylamino)-1-deoxy-D-ribulose 5-phosphate | cytosol | 5.3.1.24 | k141_155_66 or k141_261_5 | -
Indole-3-glycerol-phosphate synthase | 1-(2-Carboxyphenylamino)-1-deoxy-D-ribulose 5-phosphate + H+ => C'-(3-Indolyl)-glycerol 3-phosphate + CO2 + H2O | cytosol | 4.1.1.48 | k141_156_23 or k141_261_5 | -
Tryptophan synthase (indoleglycerol phosphate) | C'-(3-Indolyl)-glycerol 3-phosphate + L-Serine => Glyceraldehyde 3-phosphate + H2O + L-Tryptophan | cytosol | 4.2.1.20 | k141_261_3 or k141_261_4 or (k141_261_3 and k141_261_4) | -
Tryptophanase (L-tryptophan) | H2O + L-Tryptophan <=> Indole + Ammonium + Pyruvate | cytosol | 4.1.99.1 | k141_202_2 | -
Tryptophan synthase (indole) | Indole + L-Serine => H2O + L-Tryptophan | cytosol | 4.2.1.122, 4.2.1.20 | k141_261_4 or (k141_261_3 and k141_261_4) | -
Tryptophan synthase (indoleglycerol phosphate) | C'-(3-Indolyl)-glycerol 3-phosphate => Glyceraldehyde 3-phosphate + Indole | cytosol | 4.1.2.8, 4.2.1.20 | k141_261_3 or k141_261_4 or (k141_261_3 and k141_261_4) | -
Phenylalanine transaminase | 2-Oxoglutarate + L-Phenylalanine <=> L-Glutamate + Phenylpyruvate | cytosol | 2.6.1.1, 2.6.1.5, 2.6.1.57, 2.6.1.9 | k141_150_4 or k141_155_69 or k141_165_27 or k141_19_20 or k141_208_75 or k141_262_60 or k141_5_28 or k141_62_19 or k141_77_35 or k141_78_6 | -
Tyrosine transaminase | 2-Oxoglutarate + L-Tyrosine <=> 3-(4-Hydroxyphenyl)pyruvate + L-Glutamate | cytosol | 2.6.1.1, 2.6.1.5, 2.6.1.57, 2.6.1.9 | k141_150_4 or k141_155_69 or k141_165_27 or k141_19_20 or k141_208_75 or k141_262_60 or k141_5_28 or k141_62_19 or k141_77_35 or k141_78_6 | -
Tyrosine transaminase  irreversible | 3-(4-Hydroxyphenyl)pyruvate + L-Glutamate => 2-Oxoglutarate + L-Tyrosine | cytosol | 2.6.1.1, 2.6.1.5, 2.6.1.57, 2.6.1.9 | k141_165_27 or k141_62_19 | -
Chorismate mutase | Chorismate => Prephenate | cytosol | 5.4.99.5 | k141_54_72 or k141_54_73 | -
Prephenate dehydrogenase | NAD+ + Prephenate => 3-(4-Hydroxyphenyl)pyruvate + CO2 + NADH | cytosol | 1.3.1.12 | k141_54_72 | -
Prephenate dehydratase | H+ + Prephenate => CO2 + H2O + Phenylpyruvate | cytosol | 4.2.1.51, 4.2.1.91 | k141_54_73 | -
Quinate dehydrogenase | NAD+ + Quinate => 3-Dehydroquinate + H+ + NADH | cytosol | 1.1.1.24, 1.1.1.282 | k141_208_4 | -
Quinate dehydrogenase (NADP) | NADP+ + Quinate => 3-Dehydroquinate + H+ + NADPH | cytosol | - | k141_208_4 | -
Phospho-L-tyrosine phosphatase (periplasmic) | H2O + Phosphotyrosine => Phosphate + L-Tyrosine | periplasm | - | k141_62_17 | -

Subsystem: Tyrosine, Tryptophan, and Phenylalanine Metabolism